One subsystem of AGORA2 Escherichia coli 2851500, a genome-scale metabolic model of Escherichia coli 2851500, version 2.01: 5 reactions and 8 genes.

- ATP + H+ + Propionate → Propinol adenylate + Diphosphate in the cytosol. Propanoate:CoA ligase (AMP-forming) irreversible, encoded by WP_001713747.1 or EC2851500_RS23890.
- Propinol adenylate + CoA ⇌ AMP + H+ + Propanoyl-CoA in the cytosol. Propinol Adenylate:Coa Ligase (AMP-Forming) Ec:6.2.1.17 Ec:6.2.1.1, encoded by WP_001713747.1 or EC2851500_RS23890.
- ATP + D-glycerate → 3-Phospho-D-glycerate + ADP + H+ in the cytosol. ATP:(R)-Glycerate 3-Phosphotransferase Ec:2.7.1.31, encoded by (WP_001350056.1 or EC2851500_RS03670) or (EC2851500_RS14360 or EC2851500_RS09770 or WP_000789751.1).
- Isocitrate + NADP+ ⇌ oxalatosuccinate(3-) + H+ + NADPH in the cytosol. Isocitrate:NADP+ Oxidoreductase (Decarboxylating) Ec:1.1.1.42, encoded by EC2851500_RS07350.
- oxalatosuccinate(3-) + H+ → 2-Oxoglutarate + CO2 in the cytosol. Oxalosuccinate:NADP+ Oxidoreductase (Decarboxylating) Ec:1.1.1.42, encoded by EC2851500_RS07350.

Subsystem: Unassigned